Starch and sucrose metabolism in Yersinia pestis CO92
Subsystem of Yersinia pestis CO92 (ModelSEED/ProjectNotebooks), a genome-scale metabolic model of Yersinia pestis CO92. It holds 4 reactions and 5 genes.
The model file names no subsystems; reactions are grouped by the subsystem or pathway that their identifiers have in BiGG, VMH, KEGG or MetaCyc, so a group may be only a fragment of its pathway.

reaction | equation | compartment | EC | gene rule | PMID
CTP:D-glucose-1-phosphate cytidylyltransferase | Glucose-1-phosphate + CTP ⇌ PPi + CDP-glucose | cytosol | 2.7.7.33 | peg_3109 | -
alpha,alpha-Trehalose-6-phosphate phosphoglucohydrolase | H2O + Trehalose 6-phosphate ⇌ D-glucose-6-phosphate + D-Glucose | cytosol | 3.2.1.122, 3.2.1.93 | peg_3664 | -
alpha-D-Glucoside glucohydrolase | H2O + Maltose ⇌ 2 D-Glucose | cytosol | 3.2.1.20 | peg_3190 or peg_985 | -
ATP:alpha-D-glucose-1-phosphate adenyltransferase | ATP + Glucose-1-phosphate ⇌ ADPglucose + PPi | cytosol | 2.7.7.27 | peg_3897 | -

Genes: peg_3109, peg_3664, peg_3897, peg_3190, peg_985